# Cardiolipin Biosynthesis CL(14:0/22:5(4Z,7Z,10Z,13Z,16Z)/22:6(4Z,7Z,10Z,13Z,16Z,19Z)/20:3(11Z,14Z,17Z)) (SMP0221130)

Organism: Homo sapiens
Category: Metabolite Pathway / Metabolic

## Description
Cardiolipin (CL) is an important component of the inner mitochondrial membrane where it constitutes about 20% of the total lipid composition. It is essential for the optimal function of numerous enzymes that are involved in mitochondrial energy metabolism (Wikipedia). Cardiolipin biosynthesis occurs mainly in the mitochondria, but there also exists an alternative synthesis route for CDP-diacylglycerol that takes place in the endoplasmic reticulum. This second route may supplement this pathway. All membrane-localized enzymes are coloured dark green in the image. First, dihydroxyacetone phosphate (or glycerone phosphate) from glycolysis is used by the cytosolic enzyme glycerol-3-phosphate dehydrogenase [NAD(+)] to synthesize sn-glycerol 3-phosphate. Second, the mitochondrial outer membrane enzyme glycerol-3-phosphate acyltransferase esterifies an acyl-group to the sn-1 position of sn-glycerol 3-phosphate to form 1-acyl-sn-glycerol 3-phosphate (lysophosphatidic acid or LPA). Third, the enzyme 1-acyl-sn-glycerol-3-phosphate acyltransferase converts LPA into phosphatidic acid (PA or 1,2-diacyl-sn-glycerol 3-phosphate) by esterifying an acyl-group to the sn-2 position of the glycerol backbone. PA is then transferred to the inner mitochondrial membrane to continue cardiolipin synthesis. Fourth, magnesium-dependent phosphatidate cytidylyltransferase catalyzes the conversion of PA into CDP-diacylglycerol. Fifth, CDP-diacylglycerol--glycerol-3-phosphate 3-phosphatidyltransferase synthesizes phosphatidylglycerophosphate (PGP). Sixth, phosphatidylglycerophosphatase and protein-tyrosine phosphatase dephosphorylates PGP to form phosphatidylglycerol (PG). Last, cardiolipin synthase catalyzes the synthesis of cardiolipin by transferring a phosphatidyl group from a second CDP-diacylglycerol to PG. It requires a divalent metal cation cofactor.

## Reactions among these elements
1. Dihydroxyacetone phosphate + NADH => Glycerol 3-phosphate + NAD; catalysed by Glycerol-3-phosphate dehydrogenase [NAD(+)], cytoplasmic (GPD1)
2. CDP-DG(14:0/18:1(9Z)) + Glycerol 3-phosphate => PGP(14:0/18:1(9Z)) + Cytidine monophosphate; catalysed by CDP-diacylglycerol--glycerol-3-phosphate 3-phosphatidyltransferase, mitochondrial
3. Tetradecanoyl-CoA  + Glycerol 3-phosphate => Coenzyme A + LysoPA(14:0/0:0); catalysed by Glycerol-3-phosphate acyltransferase (GPAM), glycerol-3-phosphate acyltransferase
4. LysoPA(14:0/0:0) + Oleoyl-CoA => Coenzyme A + PA(14:0/18:1(9Z)); catalysed by 1-Acyl-sn-glycerol-3-phosphate acyltransferase epsilon

## Proteins
Glycerol-3-phosphate dehydrogenase [NAD(+)], cytoplasmic (GPD1, P21695); 1-Acyl-sn-glycerol-3-phosphate acyltransferase epsilon (AGPAT5, Q9NUQ2); Phosphatidate cytidylyltransferase 2 (CDS2, O95674); CDP-diacylglycerol--glycerol-3-phosphate 3-phosphatidyltransferase, mitochondrial (PGS1, Q32NB8); Phosphatidylglycerophosphatase and protein-tyrosine phosphatase 1 (PTPMT1, Q8WUK0); Cardiolipin synthase (CRLS1, Q9UJA2); Glycerol-3-phosphate acyltransferase

## Genes in the diagram
GPAM

## Metabolites
CDP-DG(14:0/18:1(9Z)); Coenzyme A; Cytidine monophosphate; Cytidine triphosphate; Dihydroxyacetone phosphate; Glycerol 3-phosphate; Hydrogen Ion; LysoPA(14:0/0:0); NAD; NADH; Oleoyl-CoA; PA(14:0/18:1(9Z)); PG(16:0/16:0); PGP(14:0/18:1(9Z)); Phosphate; Pyrophosphate; Tetradecanoyl-CoA ; Water

## References
PMID 16678169, PMID 21173190, PMID 22409430, PMID 18238778, PMID 16460752, PMID 24549054, PMID 7772607, PMID 14702039, PMID 17974005